Cardiolipin Biosynthesis CL(a-13:0/16:0/16:0/18:0) (SMP0234627)

Organism: Homo sapiens
Category: Metabolite Pathway / Metabolic

Description
Cardiolipin (CL) is an important component of the inner mitochondrial membrane where it constitutes about 20% of the total lipid composition. It is essential for the optimal function of numerous enzymes that are involved in mitochondrial energy metabolism (Wikipedia). Cardiolipin biosynthesis occurs mainly in the mitochondria, but there also exists an alternative synthesis route for CDP-diacylglycerol that takes place in the endoplasmic reticulum. This second route may supplement this pathway. All membrane-localized enzymes are coloured dark green in the image. First, dihydroxyacetone phosphate (or glycerone phosphate) from glycolysis is used by the cytosolic enzyme glycerol-3-phosphate dehydrogenase [NAD(+)] to synthesize sn-glycerol 3-phosphate. Second, the mitochondrial outer membrane enzyme glycerol-3-phosphate acyltransferase esterifies an acyl-group to the sn-1 position of sn-glycerol 3-phosphate to form 1-acyl-sn-glycerol 3-phosphate (lysophosphatidic acid or LPA). Third, the enzyme 1-acyl-sn-glycerol-3-phosphate acyltransferase converts LPA into phosphatidic acid (PA or 1,2-diacyl-sn-glycerol 3-phosphate) by esterifying an acyl-group to the sn-2 position of the glycerol backbone. PA is then transferred to the inner mitochondrial membrane to continue cardiolipin synthesis. Fourth, magnesium-dependent phosphatidate cytidylyltransferase catalyzes the conversion of PA into CDP-diacylglycerol. Fifth, CDP-diacylglycerol--glycerol-3-phosphate 3-phosphatidyltransferase synthesizes phosphatidylglycerophosphate (PGP). Sixth, phosphatidylglycerophosphatase and protein-tyrosine phosphatase dephosphorylates PGP to form phosphatidylglycerol (PG). Last, cardiolipin synthase catalyzes the synthesis of cardiolipin by transferring a phosphatidyl group from a second CDP-diacylglycerol to PG. It requires a divalent metal cation cofactor.

Reactions among these elements
1. Dihydroxyacetone phosphate + NADH => Glycerol 3-phosphate + NAD; enzyme: Glycerol-3-phosphate dehydrogenase [NAD(+)], cytoplasmic (GPD1)
2. Anteisotridecanoyl-CoA + Glycerol 3-phosphate => Coenzyme A + LysoPA(a-13:0/0:0); enzyme: Glycerol-3-phosphate acyltransferase (GPAM)

Proteins
Glycerol-3-phosphate dehydrogenase [NAD(+)], cytoplasmic (GPD1, P21695); 1-Acyl-sn-glycerol-3-phosphate acyltransferase epsilon (AGPAT5, Q9NUQ2); Phosphatidate cytidylyltransferase 2 (CDS2, O95674); CDP-diacylglycerol--glycerol-3-phosphate 3-phosphatidyltransferase, mitochondrial (PGS1, Q32NB8); Phosphatidylglycerophosphatase and protein-tyrosine phosphatase 1 (PTPMT1, Q8WUK0); Cardiolipin synthase (CRLS1, Q9UJA2); Glycerol-3-phosphate acyltransferase

Genes in the diagram
GPAM

Metabolites
Anteisotridecanoyl-CoA; CDP-DG(16:0/18:0); Coenzyme A; Cytidine monophosphate; Cytidine triphosphate; Dihydroxyacetone phosphate; Glycerol 3-phosphate; Hydrogen Ion; LysoPA(a-13:0/0:0); NAD; NADH; PG(16:0/16:0); Phosphate; Pyrophosphate; Water

References
PMID 16678169, PMID 21173190, PMID 22409430, PMID 16460752, PMID 24549054, PMID 7772607, PMID 14702039, PMID 17974005